AGORA 1.03 Staphylococcus vitulinus F1028: Tyrosine metabolism
Organism: Staphylococcus vitulinus F1028
4 reactions and 7 genes.

1. 3, 4-Dihydroxyphenylethyleneglycol:NAD+ Oxidoreductase, EC 1.1.1.1
   3,4-Dihydroxymandelaldehyde + H+ + NADH <-> 3,4-Dihydroxyphenylethyleneglycol + NAD+  (cytosol)
   Genes: g.25042.CDS.2251 or g.25042.CDS.365

2. prephenate dehydrogenase, EC 1.3.1.12
   NAD+ + Prephenate -> 3-(4-hydroxyphenyl)pyruvate + CO2 + NADH  (cytosol)
   Genes: g.25042.CDS.964

3. Tyrosine Transaminase, EC 2.6.1.1, 2.6.1.5, 2.6.1.57
   2-Oxoglutarate + L-tyrosine <-> 3-(4-hydroxyphenyl)pyruvate + L-glutamate(1-)  (cytosol)
   Genes: g.25042.CDS.1264 or ((g.25042.CDS.1453 or g.25042.CDS.1135) and g.25042.CDS.1631)

4. PrephenateNADP+ oxidoreductase(decarboxylating), EC 1.3.1.13
   NADP+ + Prephenate -> 3-(4-hydroxyphenyl)pyruvate + CO2 + NADPH  (cytosol)
   Genes: g.25042.CDS.964

Genes: g.25042.CDS.2251, g.25042.CDS.365, g.25042.CDS.964, g.25042.CDS.1264, g.25042.CDS.1453, g.25042.CDS.1135, g.25042.CDS.1631